Alginate biosynthesis in an organism or community that the file does not name
Subsystem of SRR9206146.asm1 (Gibbons-Lab/2021_microbiome_course_data), a genome-scale metabolic model of an organism or community that the file does not name. It holds 4 reactions and 2 genes.
The model file names no subsystems; reactions are grouped by the subsystem or pathway that their identifiers have in BiGG, VMH, KEGG or MetaCyc, so a group may be only a fragment of its pathway.

1. GDP mannose 6 dehydrogenase
   GDP-D-mannose + H2O + 2 NAD+ → GDP D mannuronate + 3 H+ + 2 NADH  (cytosol)
   Genes: k141_221_3

2. Prealginate biosynthesis from KT2440
   5 GDP D mannuronate [cytosol] + H2O [cytosol] → 5 GDP [cytosol] + 5 H+ [periplasm] + Prealginate KT2440 beta 1 4 linked copolymers of beta D mannuronic acid 5 units [periplasm]

3. O Acetylation of Alginate  5 units   acetyl coa dependent
   5 Acetyl-CoA [cytosol] + Prealginate KT2440 beta 1 4 linked copolymers of beta D mannuronic acid 5 units [periplasm] → Alginate 5 units of D mannuronate completelly acetylated [periplasm] + 5 CoA [cytosol]
   Genes: k141_46_15

4. Alginate secretion  AlgE dependent
   Alginate 5 units of D mannuronate completelly acetylated [periplasm] → Alginate 5 units of D mannuronate completelly acetylated [extracellular space]

Genes: k141_46_15, k141_221_3